GCF_000154205.1_ASM15420v1_genomic (zimmmermann-kogadeeva-group/GEMsembler): petroselinate biosynthesis
Organism: an organism or community that the file does not name
25 reactions and 6 genes.

1. (3R)-3-Hydroxypalmitoyl-[acyl-carrier-protein]:NADP+ oxidoreductase (rxn05336_c0), EC 2.3.1.85, 2.3.1.86
   NADP + R-3-hydroxypalmitoyl-acyl-carrierprotein- <=> H+ + NADPH + 3-oxohexadecanoyl-acp  (cytosol)
   Genes: NZ_DS362248.1_316225_317424 or NZ_DS362245.1_110771_110037
   KEGG R04543; MetaNetX MNXR94946

2. (3R)-3-Hydroxyhexanoyl-[acyl-carrier-protein]:NADP+ oxidoreductase (rxn05337_c0), EC 2.3.1.85, 2.3.1.86
   NADP + D-3-Hydroxyhexanoyl-[acp] <=> H+ + NADPH + 3-Oxohexanoyl-[acp]  (cytosol)
   Genes: NZ_DS362248.1_316225_317424 or NZ_DS362245.1_110771_110037
   KEGG R04953; MetaNetX MNXR94952

3. (3R)-3-Hydroxybutanoyl-[acyl-carrier protein]:NADP+ oxidoreductase (rxn05339_c0), EC 2.3.1.85, 2.3.1.86
   NADP + (R)-3-Hydroxybutanoyl-[acyl-carrier protein] <=> H+ + NADPH + Acetoacetyl-ACP  (cytosol)
   Genes: NZ_DS362248.1_316225_317424 or NZ_DS362245.1_110771_110037
   KEGG R04533; MetaNetX MNXR94951

4. (3R)-3-Hydroxydodecanoyl-[acyl-carrier-protein]:NADP+ oxidoreductase (rxn05340_c0), EC 2.3.1.85, 2.3.1.86
   NADP + D-3-Hydroxydodecanoyl-[acp] <=> H+ + NADPH + 3-oxododecanoyl-acp  (cytosol)
   Genes: NZ_DS362248.1_316225_317424 or NZ_DS362245.1_110771_110037
   KEGG R04964; MetaNetX MNXR94942

5. (3R)-3-Hydroxyoctanoyl-[acyl-carrier-protein]:NADP+ oxidoreductase (rxn05341_c0), EC 2.3.1.85, 2.3.1.86
   NADP + (R)-3-Hydroxyoctanoyl-[acyl-carrier protein] <=> H+ + NADPH + 3-oxooctanoyl-acp  (cytosol)
   Genes: NZ_DS362248.1_316225_317424 or NZ_DS362245.1_110771_110037
   KEGG R04536; MetaNetX MNXR94953

6. (3R)-3-Hydroxytetradecanoyl-[acyl-carrier-protein]:NADP+ oxidoreductase (rxn05342_c0), EC 2.3.1.85, 2.3.1.86
   NADP + HMA <=> H+ + NADPH + 3-oxotetradecanoyl-acp  (cytosol)
   Genes: NZ_DS362248.1_316225_317424 or NZ_DS362245.1_110771_110037
   KEGG R04566; MetaNetX MNXR94944

7. Octanoyl-[acyl-carrier protein]:malonyl-[acyl-carrier-protein] C-acyltransferase (decarboxylating) (rxn05343_c0), EC 2.3.1.85, 2.3.1.86
   H+ + Octanoyl-ACP + Malonyl-acyl-carrierprotein- => CO2 + 3-oxodecanoyl-acp + ACP  (cytosol)
   Genes: NZ_DS362248.1_316225_317424 or NZ_DS362239.1_74925_76181 or NZ_DS362247.1_1990_2961 or NZ_DS362249.1_246201_245230
   KEGG R04960; MetaNetX MNXR109251

8. (3R)-3-Hydroxydecanoyl-[acyl-carrier-protein]:NADP+ oxidoreductase (rxn05338_c0), EC 2.3.1.85, 2.3.1.86
   H+ + NADPH + 3-oxodecanoyl-acp => NADP + (R)-3-Hydroxydecanoyl-[acyl-carrier protein]  (cytosol)
   Genes: NZ_DS362248.1_316225_317424 or NZ_DS362245.1_110771_110037
   KEGG R04534; MetaNetX MNXR94941

9. Tetradecanoyl-[acyl-carrier protein]:malonyl-[acyl-carrier-protein] C-acyltransferase (decarboxylating) (rxn05344_c0), EC 2.3.1.85, 2.3.1.86
   H+ + Myristoyl-ACP + Malonyl-acyl-carrierprotein- => CO2 + 3-oxohexadecanoyl-acp + ACP  (cytosol)
   Genes: NZ_DS362248.1_316225_317424 or NZ_DS362239.1_74925_76181 or NZ_DS362247.1_1990_2961 or NZ_DS362249.1_246201_245230
   KEGG R04968; MetaNetX MNXR109257

10. dodecanoyl-[acyl-carrier-protein]:malonyl-[acyl-carrier-protein] C-acyltransferase (decarboxylating) (rxn05345_c0), EC 2.3.1.85, 2.3.1.86
   H+ + Dodecanoyl-ACP + Malonyl-acyl-carrierprotein- => CO2 + 3-oxotetradecanoyl-acp + ACP  (cytosol)
   Genes: NZ_DS362248.1_316225_317424 or NZ_DS362239.1_74925_76181 or NZ_DS362247.1_1990_2961 or NZ_DS362249.1_246201_245230
   KEGG R04726; MetaNetX MNXR109082

11. butyryl-[acyl-carrier protein]:malonyl-[acyl-carrier-protein] C-acyltransferase (decarboxylating) (rxn05346_c0), EC 2.3.1.85, 2.3.1.86
   H+ + Butyryl-ACP + Malonyl-acyl-carrierprotein- => CO2 + 3-Oxohexanoyl-[acp] + ACP  (cytosol)
   Genes: NZ_DS362248.1_316225_317424 or NZ_DS362239.1_74925_76181 or NZ_DS362247.1_1990_2961 or NZ_DS362249.1_246201_245230
   KEGG R04952; MetaNetX MNXR109245

12. Acyl-[acyl-carrier-protein]:malonyl-[acyl-carrier-protein] C-acyltransferase (decarboxylating) (rxn05347_c0), EC 2.3.1.85, 2.3.1.86
   H+ + Malonyl-acyl-carrierprotein- + Acetyl-ACP => CO2 + Acetoacetyl-ACP + ACP  (cytosol)
   Genes: NZ_DS362248.1_316225_317424 or NZ_DS362239.1_74925_76181 or NZ_DS362247.1_1990_2961 or NZ_DS362249.1_246201_245230
   KEGG R04355; MetaNetX MNXR100912

13. Decanoyl-[acyl-carrier protein]:malonyl-[acyl-carrier-protein] C-acyltransferase (decarboxylating) (rxn05348_c0), EC 2.3.1.85, 2.3.1.86
   H+ + Decanoyl-ACP + Malonyl-acyl-carrierprotein- => CO2 + 3-oxododecanoyl-acp + ACP  (cytosol)
   Genes: NZ_DS362248.1_316225_317424 or NZ_DS362239.1_74925_76181 or NZ_DS362247.1_1990_2961 or NZ_DS362249.1_246201_245230
   KEGG R04963; MetaNetX MNXR109254

14. hexanoyl-[acyl-carrier protein]:malonyl-[acyl-carrier-protein] C-acyltransferase (decarboxylating) (rxn05350_c0), EC 2.3.1.85, 2.3.1.86
   H+ + Hexanoyl-ACP + Malonyl-acyl-carrierprotein- => CO2 + 3-oxooctanoyl-acp + ACP  (cytosol)
   Genes: NZ_DS362248.1_316225_317424 or NZ_DS362239.1_74925_76181 or NZ_DS362247.1_1990_2961 or NZ_DS362249.1_246201_245230
   KEGG R04957; MetaNetX MNXR109248

15. Dodecanoyl-[acyl-carrier-protein] hydrolase (rxn06556_c0), EC 3.1.2.21
   H2O + Dodecanoyl-ACP => H+ + ACP + ddca  (cytosol)
   Genes: NZ_DS362249.1_434499_436337
   KEGG R04014; MetaNetX MNXR108591

16. 3-oxoacyl-[acyl-carrier-protein] reductase (n-C12:1) (rxn07987_c0), EC 1.1.1.100
   H+ + NADPH + 3-oxo-cis-dodec-5-enoyl-[acyl-carrier protein] <=> NADP + (R)-3-hydroxy-cis-dodec-5-enoyl-[acyl-carrier protein]  (cytosol)
   Genes: NZ_DS362245.1_110771_110037

17. 3-oxoacyl-[acyl-carrier-protein] reductase (n-C14:1) (rxn07989_c0), EC 1.1.1.100
   H+ + NADPH + 3-oxo-cis-myristol-7-eoyl-[acyl-carrier protein] <=> NADP + (R)-3-hydroxy-cis-myristol-7-eoyl-[acyl-carrier protein]  (cytosol)
   Genes: NZ_DS362245.1_110771_110037

18. 3-oxoacyl-[acyl-carrier-protein] reductase (n-C16:1) (rxn07991_c0), EC 1.1.1.100
   H+ + NADPH + 3-oxo-cis-palm-9-eoyl-[acyl-carrier protein] <=> NADP + (R)-3-hydroxy-cis-palm-9-eoyl-[acyl-carrier protein]  (cytosol)
   Genes: NZ_DS362245.1_110771_110037

19. 3-oxoacyl-[acyl-carrier-protein] reductase (n-C18:0) (rxn07992_c0), EC 1.1.1.100
   H+ + NADPH + 3-Oxooctadecanoyl-[acyl-carrier protein] <=> NADP + R-3-Hydroxyoctadecanoyl-acyl-carrierprotein-  (cytosol)
   Genes: NZ_DS362245.1_110771_110037

20. 3-oxoacyl-[acyl-carrier-protein] reductase (n-C18:1) (rxn07993_c0), EC 1.1.1.100
   H+ + NADPH + 3-oxo-cis-vacc-11-enoyl-[acyl-carrier protein] <=> NADP + (R)-3-hydroxy-cis-vacc-11-enoyl-[acyl-carrier protein]  (cytosol)
   Genes: NZ_DS362245.1_110771_110037

21. fatty-acyl-ACP hydrolase (rxn08433_c0), EC 3.1.2.14
   H2O + Decanoyl-ACP => H+ + ACP + Decanoate  (cytosol)
   KEGG R08158; MetaNetX MNXR111735

22. fatty-acyl-ACP hydrolase (rxn08434_c0), EC 3.1.2.14
   H2O + Myristoyl-ACP => H+ + ACP + Myristic acid  (cytosol)
   KEGG R08159; MetaNetX MNXR111736

23. fatty-acyl-ACP hydrolase (rxn08438_c0), EC 3.1.2.14
   H2O + Octanoyl-ACP => H+ + ACP + octanoate  (cytosol)
   KEGG R08157; MetaNetX MNXR111734

24. fatty-acyl-ACP hydrolase (rxn09456_c0), EC 3.1.2.14
   H2O + Octadecanoyl-ACP => H+ + ACP + ocdca  (cytosol)

25. RXN-9548 (rxn34724_c0), EC 3.1.2.14
   H2O + Stearoyl-[acyl-carrier protein] => H+ + ACP + ocdca  (cytosol)